GCA_000018045.1 (dienerlab/2026_strain_course): (5Z)-dodecenoate biosynthesis I
Organism: an organism or community that the file does not name
75 reactions and 12 genes.

1. Dodecanoyl-[acyl-carrier protein]:malonyl-CoA C-acyltransferase(decarboxylating, oxoacyl- and enoyl-reducing), EC 1.3.1.9
   H+ + NADH + (2E)-Dodecenoyl-[acp] → NAD + Dodecanoyl-ACP  (cytosol)
   Genes: CP000822_1_1146 or CP000822_1_2785 or CP000822_1_983

2. dodecanoyl-[acyl-carrier-protein]:malonyl-[acyl-carrier-protein] C-acyltransferase (decarboxylating), EC 2.3.1.179, 2.3.1.41
   H+ + Dodecanoyl-ACP + Malonyl-acyl-carrierprotein- → CO2 + 3-oxotetradecanoyl-acp + ACP  (cytosol)
   Genes: CP000822_1_1628 or CP000822_1_1632 or CP000822_1_2785 or CP000822_1_380 or CP000822_1_4089 or CP000822_1_720 or CP000822_1_983

3. (3R)-3-Hydroxytetradecanoyl-[acyl-carrier-protein]:NADP+ oxidoreductase, EC 1.1.1.100
   NADP + HMA ⇌ H+ + NADPH + 3-oxotetradecanoyl-acp  (cytosol)
   Genes: CP000822_1_1630 or CP000822_1_2785 or CP000822_1_4088 or CP000822_1_983

4. (3R)-3-Hydroxybutanoyl-[acyl-carrier-protein] hydro-lyase, EC 4.2.1.59
   (R)-3-Hydroxybutanoyl-[acyl-carrier protein] → H2O + But-2-enoyl-[acyl-carrier protein]  (cytosol)
   Genes: CP000822_1_1751 or CP000822_1_2647

5. Butyryl-[acyl-carrier protein]:malonyl-CoA C-acyltransferase(decarboxylating, oxoacyl- and enoyl-reducing), EC 1.3.1.9
   H+ + NADH + But-2-enoyl-[acyl-carrier protein] → NAD + Butyryl-ACP  (cytosol)
   Genes: CP000822_1_1146 or CP000822_1_2785 or CP000822_1_983

6. butyryl-[acyl-carrier protein]:malonyl-[acyl-carrier-protein] C-acyltransferase (decarboxylating), EC 2.3.1.179, 2.3.1.41
   H+ + Butyryl-ACP + Malonyl-acyl-carrierprotein- → CO2 + 3-Oxohexanoyl-[acp] + ACP  (cytosol)
   Genes: CP000822_1_1628 or CP000822_1_1632 or CP000822_1_2785 or CP000822_1_380 or CP000822_1_4089 or CP000822_1_720 or CP000822_1_983

7. (3R)-3-Hydroxyhexanoyl-[acyl-carrier-protein]:NADP+ oxidoreductase, EC 1.1.1.100
   NADP + D-3-Hydroxyhexanoyl-[acp] ⇌ H+ + NADPH + 3-Oxohexanoyl-[acp]  (cytosol)
   Genes: CP000822_1_1630 or CP000822_1_2785 or CP000822_1_4088 or CP000822_1_983

8. 3-hydroxyacyl-[acyl-carrier-protein] dehydratase (n-C4:0), EC 4.2.1.59
   (R)-3-Hydroxyacyl-[acyl-carrier protein] ⇌ H2O + But-2-enoyl-[acyl-carrier protein]  (cytosol)
   Genes: CP000822_1_1751 or CP000822_1_2647

9. (3R)-3-Hydroxybutanoyl-[acyl-carrier-protein] hydro-lyase, EC 4.2.1.59
   D-3-Hydroxyhexanoyl-[acp] ⇌ H2O + (2E)-Hexenoyl-[acp]  (cytosol)
   Genes: CP000822_1_1751 or CP000822_1_2647 or CP000822_1_2785 or CP000822_1_983

10. Hexanoyl-[acyl-carrier protein]:malonyl-CoA C-acyltransferase(decarboxylating, oxoacyl- and enoyl-reducing), EC 1.3.1.9
   H+ + NADH + (2E)-Hexenoyl-[acp] → NAD + Hexanoyl-ACP  (cytosol)
   Genes: CP000822_1_1146 or CP000822_1_2785 or CP000822_1_983

11. hexanoyl-[acyl-carrier protein]:malonyl-[acyl-carrier-protein] C-acyltransferase (decarboxylating), EC 2.3.1.179, 2.3.1.41
   H+ + Hexanoyl-ACP + Malonyl-acyl-carrierprotein- → CO2 + 3-oxooctanoyl-acp + ACP  (cytosol)
   Genes: CP000822_1_1628 or CP000822_1_1632 or CP000822_1_2785 or CP000822_1_380 or CP000822_1_4089 or CP000822_1_720 or CP000822_1_983

12. (3R)-3-Hydroxyoctanoyl-[acyl-carrier-protein]:NADP+ oxidoreductase, EC 1.1.1.100
   NADP + (R)-3-Hydroxyoctanoyl-[acyl-carrier protein] ⇌ H+ + NADPH + 3-oxooctanoyl-acp  (cytosol)
   Genes: CP000822_1_1630 or CP000822_1_2785 or CP000822_1_4088 or CP000822_1_983

13. (3R)-3-Hydroxypalmitoyl-[acyl-carrier-protein] hydro-lyase, EC 4.2.1.59
   R-3-hydroxypalmitoyl-acyl-carrierprotein- ⇌ H2O + (2E)-Hexadecenoyl-[acp]  (cytosol)
   Genes: CP000822_1_1751 or CP000822_1_2647 or CP000822_1_2785 or CP000822_1_983

14. Hexadecanoyl-[acyl-carrier protein]:malonyl-CoA C-acyltransferase(decarboxylating, oxoacyl- and enoyl-reducing), EC 1.3.1.9
   H+ + NADH + (2E)-Hexadecenoyl-[acp] → NAD + hexadecanoyl-acp  (cytosol)
   Genes: CP000822_1_1146 or CP000822_1_2785 or CP000822_1_983

15. trans hexadecenoyl-[acp] reductase, EC 1.3.1.9
   H+ + NADH + (2E)-Hexadecenoyl-[acp] → NAD + Palmitoyl-ACP  (cytosol)
   Genes: CP000822_1_1146

16. 3-oxoacyl-[acyl-carrier-protein] synthase (n-C18:0), EC 2.3.1.179, 2.3.1.41
   H+ + Malonyl-acyl-carrierprotein- + Palmitoyl-ACP → CO2 + ACP + 3-Oxooctadecanoyl-[acyl-carrier protein]  (cytosol)
   Genes: CP000822_1_1628 or CP000822_1_380 or CP000822_1_4089 or CP000822_1_720

17. 3-oxoacyl-[acyl-carrier-protein] reductase (n-C18:0), EC 1.1.1.100
   H+ + NADPH + 3-Oxooctadecanoyl-[acyl-carrier protein] ⇌ NADP + R-3-Hydroxyoctadecanoyl-acyl-carrierprotein-  (cytosol)
   Genes: CP000822_1_1630 or CP000822_1_4088

18. 3-hydroxyacyl-[acyl-carrier-protein] dehydratase (n-C18:0), EC 4.2.1.59
   R-3-Hydroxyoctadecanoyl-acyl-carrierprotein- → H2O + trans-octadec-2-enoyl-[acyl-carrier protein]  (cytosol)
   Genes: CP000822_1_1751 or CP000822_1_2647

19. (3R)-3-Hydroxybutanoyl-[acyl-carrier-protein] hydro-lyase, EC 4.2.1.59
   (R)-3-Hydroxyoctanoyl-[acyl-carrier protein] → H2O + (2E)-Octenoyl-[acp]  (cytosol)
   Genes: CP000822_1_1751 or CP000822_1_2647 or CP000822_1_2785 or CP000822_1_983

20. Octanoyl-[acyl-carrier protein]:malonyl-CoA C-acyltransferase(decarboxylating, oxoacyl- and enoyl-reducing), EC 1.3.1.9
   H+ + NADH + (2E)-Octenoyl-[acp] → NAD + Octanoyl-ACP  (cytosol)
   Genes: CP000822_1_1146 or CP000822_1_2785 or CP000822_1_983

21. Octanoyl-[acyl-carrier protein]:malonyl-[acyl-carrier-protein] C-acyltransferase (decarboxylating), EC 2.3.1.179, 2.3.1.41
   H+ + Octanoyl-ACP + Malonyl-acyl-carrierprotein- → CO2 + 3-oxodecanoyl-acp + ACP  (cytosol)
   Genes: CP000822_1_1628 or CP000822_1_1632 or CP000822_1_2785 or CP000822_1_380 or CP000822_1_4089 or CP000822_1_720 or CP000822_1_983

22. (3R)-3-Hydroxydecanoyl-[acyl-carrier-protein]:NADP+ oxidoreductase, EC 1.1.1.100
   H+ + NADPH + 3-oxodecanoyl-acp → NADP + (R)-3-Hydroxydecanoyl-[acyl-carrier protein]  (cytosol)
   Genes: CP000822_1_1630 or CP000822_1_2785 or CP000822_1_4088 or CP000822_1_983

23. (3R)-3-Hydroxybutanoyl-[acyl-carrier-protein] hydro-lyase, EC 4.2.1.59
   (R)-3-Hydroxydecanoyl-[acyl-carrier protein] ⇌ H2O + (2E)-Decenoyl-[acp]  (cytosol)
   Genes: CP000822_1_1751 or CP000822_1_2647 or CP000822_1_2785 or CP000822_1_983

24. Decanoyl-[acyl-carrier protein]:malonyl-CoA C-acyltransferase(decarboxylating, oxoacyl- and enoyl-reducing), EC 1.3.1.9
   H+ + NADH + (2E)-Decenoyl-[acp] → NAD + Decanoyl-ACP  (cytosol)
   Genes: CP000822_1_1146 or CP000822_1_2785 or CP000822_1_983

25. Decanoyl-[acyl-carrier protein]:malonyl-[acyl-carrier-protein] C-acyltransferase (decarboxylating), EC 2.3.1.179, 2.3.1.41
   H+ + Decanoyl-ACP + Malonyl-acyl-carrierprotein- → CO2 + 3-oxododecanoyl-acp + ACP  (cytosol)
   Genes: CP000822_1_1628 or CP000822_1_1632 or CP000822_1_2785 or CP000822_1_380 or CP000822_1_4089 or CP000822_1_720 or CP000822_1_983

26. (3R)-3-Hydroxydodecanoyl-[acyl-carrier-protein]:NADP+ oxidoreductase, EC 1.1.1.100
   NADP + D-3-Hydroxydodecanoyl-[acp] ⇌ H+ + NADPH + 3-oxododecanoyl-acp  (cytosol)
   Genes: CP000822_1_1630 or CP000822_1_2785 or CP000822_1_4088 or CP000822_1_983

27. (3R)-3-Hydroxypalmitoyl-[acyl-carrier-protein] hydro-lyase, EC 4.2.1.59
   HMA ⇌ H2O + (2E)-Tetradecenoyl-[acp]  (cytosol)
   Genes: CP000822_1_1751 or CP000822_1_2647 or CP000822_1_2785 or CP000822_1_983

28. Tetradecanoyl-[acyl-carrier protein]:malonyl-CoA C-acyltransferase(decarboxylating, oxoacyl- and enoyl-reducing), EC 1.3.1.9
   H+ + NADH + (2E)-Tetradecenoyl-[acp] → NAD + Myristoyl-ACP  (cytosol)
   Genes: CP000822_1_1146 or CP000822_1_2785 or CP000822_1_983

29. Tetradecanoyl-[acyl-carrier protein]:malonyl-[acyl-carrier-protein] C-acyltransferase (decarboxylating), EC 2.3.1.179, 2.3.1.41
   H+ + Myristoyl-ACP + Malonyl-acyl-carrierprotein- → CO2 + 3-oxohexadecanoyl-acp + ACP  (cytosol)
   Genes: CP000822_1_1628 or CP000822_1_1632 or CP000822_1_2785 or CP000822_1_380 or CP000822_1_4089 or CP000822_1_720 or CP000822_1_983

30. (3R)-3-Hydroxypalmitoyl-[acyl-carrier-protein]:NADP+ oxidoreductase, EC 1.1.1.100
   NADP + R-3-hydroxypalmitoyl-acyl-carrierprotein- ⇌ H+ + NADPH + 3-oxohexadecanoyl-acp  (cytosol)
   Genes: CP000822_1_1630 or CP000822_1_2785 or CP000822_1_4088 or CP000822_1_983

31. (3R)-3-Hydroxybutanoyl-[acyl-carrier protein]:NADP+ oxidoreductase, EC 1.1.1.100
   NADP + (R)-3-Hydroxybutanoyl-[acyl-carrier protein] ⇌ H+ + NADPH + Acetoacetyl-ACP  (cytosol)
   Genes: CP000822_1_1630 or CP000822_1_2785 or CP000822_1_4088 or CP000822_1_983

32. Acyl-[acyl-carrier-protein]:malonyl-[acyl-carrier-protein] C-acyltransferase (decarboxylating), EC 2.3.1.179, 2.3.1.41
   H+ + Malonyl-acyl-carrierprotein- + Acetyl-ACP → CO2 + Acetoacetyl-ACP + ACP  (cytosol)
   Genes: CP000822_1_1628 or CP000822_1_1632 or CP000822_1_2785 or CP000822_1_380 or CP000822_1_4089 or CP000822_1_720 or CP000822_1_983

33. 4-methyl-3-oxo-hexanoyl-ACP:NADP+ oxidoreductase, EC 1.1.1.100
   H+ + NADPH + 4-methyl-3-oxo-hexanoyl-ACP ⇌ NADP + 4-methyl-3-hydroxy-hexanoyl-ACP  (cytosol)
   Genes: CP000822_1_1630 or CP000822_1_4088

34. 6-methyl-3-oxo-octanoyl-ACP:NADP+ oxidoreductase, EC 1.1.1.100
   H+ + NADPH + 6-methyl-3-oxo-octanoyl-ACP ⇌ NADP + 6-methyl-3-hydroxy-octanoyl-ACP  (cytosol)
   Genes: CP000822_1_1630 or CP000822_1_4088

35. 8-methyl-3-oxo-decanoyl-ACP:NADP+ oxidoreductase, EC 1.1.1.100
   H+ + NADPH + 8-methyl-3-oxo-decanoyl-ACP ⇌ NADP + 8-methyl-3-hydroxy-decanoyl-ACP  (cytosol)
   Genes: CP000822_1_1630 or CP000822_1_4088

36. 10-methyl-3-oxo-dodecanoyl-ACP:NADP+ oxidoreductase, EC 1.1.1.100
   H+ + NADPH + 10-methyl-3-oxo-dodecanoyl-ACP ⇌ NADP + 10-methyl-3-hydroxy-dodecanoyl-ACP  (cytosol)
   Genes: CP000822_1_1630 or CP000822_1_4088

37. 12-methyl-3-oxo-tetra-decanoyl-ACP:NADP+ oxidoreductase, EC 1.1.1.100
   H+ + NADPH + 12-methyl-3-oxo-tetra-decanoyl-ACP ⇌ NADP + 12-methyl-3-hydroxy-tetra-decanoyl-ACP  (cytosol)
   Genes: CP000822_1_1630 or CP000822_1_4088

38. 14-methyl-3-oxo-hexa-decanoyl-ACP:NADP+ oxidoreductase, EC 1.1.1.100
   H+ + NADPH + 14-methyl-3-oxo-hexa-decanoyl-ACP ⇌ NADP + 14-methyl-3-hydroxy-hexa-decanoyl-ACP  (cytosol)
   Genes: CP000822_1_1630 or CP000822_1_4088

39. 5-methyl-3-oxo-hexanoyl-ACP:NADP+ oxidoreductase, EC 1.1.1.100
   H+ + NADPH + 5-methyl-3-oxo-hexanoyl-ACP ⇌ NADP + 5-methyl-3-hydroxy-hexanoyl-ACP  (cytosol)
   Genes: CP000822_1_1630 or CP000822_1_4088

40. 7-methyl-3-oxo-octanoyl-ACP:NADP+ oxidoreductase, EC 1.1.1.100
   H+ + NADPH + 7-methyl-3-oxo-octanoyl-ACP ⇌ NADP + 7-methyl-3-hydroxy-octanoyl-ACP  (cytosol)
   Genes: CP000822_1_1630 or CP000822_1_4088

41. 9-methyl-3-oxo-decanoyl-ACP:NADP+ oxidoreductase, EC 1.1.1.100
   H+ + NADPH + 9-methyl-3-oxo-decanoyl-ACP ⇌ NADP + 9-methyl-3-hydroxy-decanoyl-ACP  (cytosol)
   Genes: CP000822_1_1630 or CP000822_1_4088

42. 11-methyl-3-oxo-dodecanoyl-ACP:NADP+ oxidoreductase, EC 1.1.1.100
   H+ + NADPH + 11-methyl-3-oxo-dodecanoyl-ACP ⇌ NADP + 11-methyl-3-hydroxy-dodecanoyl-ACP  (cytosol)
   Genes: CP000822_1_1630 or CP000822_1_4088

43. 13-methyl-3-oxo-tetra-decanoyl-ACP:NADP+ oxidoreductase, EC 1.1.1.100
   H+ + NADPH + 13-methyl-3-oxo-tetra-decanoyl-ACP ⇌ NADP + 13-methyl-3-hydroxy-tetra-decanoyl-ACP  (cytosol)
   Genes: CP000822_1_1630 or CP000822_1_4088

44. 15-methyl-3-oxo-hexa-decanoyl-ACP:NADP+ oxidoreductase, EC 1.1.1.100
   H+ + NADPH + 15-methyl-3-oxo-hexa-decanoyl-ACP ⇌ NADP + 15-methyl-3-hydroxy-hexa-decanoyl-ACP  (cytosol)
   Genes: CP000822_1_1630 or CP000822_1_4088

45. 4-methyl-3-oxo-pentanoyl-ACP:NADP+ oxidoreductase, EC 1.1.1.100
   H+ + NADPH + 4-methyl-3-oxo-pentanoyl-ACP ⇌ NADP + 4-methyl-3-hydroxy-pentanoyl-ACP  (cytosol)
   Genes: CP000822_1_1630 or CP000822_1_4088

46. 6-methyl-3-oxo-heptanoyl-ACP:NADP+ oxidoreductase, EC 1.1.1.100
   H+ + NADPH + 6-methyl-3-oxo-heptanoyl-ACP ⇌ NADP + 6-methyl-3-hydroxy-heptanoyl-ACP  (cytosol)
   Genes: CP000822_1_1630 or CP000822_1_4088

47. 8-methyl-3-oxo-nonanoyl-ACP:NADP+ oxidoreductase, EC 1.1.1.100
   H+ + NADPH + 8-methyl-3-oxo-nonanoyl-ACP ⇌ NADP + 8-methyl-3-hydroxy-nonanoyl-ACP  (cytosol)
   Genes: CP000822_1_1630 or CP000822_1_4088

48. 10-methyl-3-oxo-undecanoyl-ACP:NADP+ oxidoreductase, EC 1.1.1.100
   H+ + NADPH + 10-methyl-3-oxo-undecanoyl-ACP ⇌ NADP + 10-methyl-3-hydroxy-undecanoyl-ACP  (cytosol)
   Genes: CP000822_1_1630 or CP000822_1_4088

49. 12-methyl-3-oxo-tridecanoyl-ACP:NADP+ oxidoreductase, EC 1.1.1.100
   H+ + NADPH + 12-methyl-3-oxo-tridecanoyl-ACP ⇌ NADP + 12-methyl-3-hydroxy-tridecanoyl-ACP  (cytosol)
   Genes: CP000822_1_1630 or CP000822_1_4088

50. 14-methyl-3-oxo-pentadecanoyl-ACP:NADP+ oxidoreductase, EC 1.1.1.100
   H+ + NADPH + 14-methyl-3-oxo-pentadecanoyl-ACP ⇌ NADP + 14-methyl-3-hydroxy-pentadecanoyl-ACP  (cytosol)
   Genes: CP000822_1_1630 or CP000822_1_4088

51. 3-Hydroxyoctodecanoyl-ACP:NADP+ oxidoreductase, EC 1.1.1.100
   H+ + NADPH + 3-Oxooctodecanoyl-ACP ⇌ NADP + 3-Hydroxyoctodecanoyl-ACP  (cytosol)
   Genes: CP000822_1_1630 or CP000822_1_4088

52. acyl-[acyl-carrier-protein]:NAD+ oxidoreductase, EC 1.3.1.9
   H+ + NADH + trans-2,3-Dehydroacyl-[acyl-carrier protein] → NAD + Acyl-[acyl-carrier protein]  (cytosol)
   Genes: CP000822_1_1146

53. (3R)-3-Hydroxypalmitoyl-[acyl-carrier protein] hydro-lyase, EC 4.2.1.59
   R-3-hydroxypalmitoyl-acyl-carrierprotein- ⇌ H2O + 2-Hexadecenoyl-[acyl-carrier protein]  (cytosol)
   Genes: CP000822_1_1751 or CP000822_1_2647

54. rxn07579, EC 1.3.1.9
   H+ + NADH + (2E)-Octadecenoyl-[acp] → NAD + Stearoyl-[acyl-carrier protein]  (cytosol)
   Genes: CP000822_1_1146

55. 3-oxoacyl-[acyl-carrier-protein] synthase (n-C12:1), EC 2.3.1.179, 2.3.1.41
   H+ + Malonyl-acyl-carrierprotein- + cis-dec-3-enoyl-[acyl-carrier protein] → CO2 + ACP + 3-oxo-cis-dodec-5-enoyl-[acyl-carrier protein]  (cytosol)
   Genes: CP000822_1_1628 or CP000822_1_380 or CP000822_1_4089 or CP000822_1_720

56. 3-oxoacyl-[acyl-carrier-protein] reductase (n-C12:1), EC 1.1.1.100
   H+ + NADPH + 3-oxo-cis-dodec-5-enoyl-[acyl-carrier protein] ⇌ NADP + (R)-3-hydroxy-cis-dodec-5-enoyl-[acyl-carrier protein]  (cytosol)
   Genes: CP000822_1_1630 or CP000822_1_4088

57. 3-hydroxyacyl-[acyl-carrier-protein] dehydratase (n-C12:1), EC 4.2.1.59
   (R)-3-hydroxy-cis-dodec-5-enoyl-[acyl-carrier protein] → H2O + trans-3-cis-5-dodecenoyl-[acyl-carrier protein]  (cytosol)
   Genes: CP000822_1_1751 or CP000822_1_2647

58. enoyl-[acyl-carrier-protein] reductase (NADH) (n-C12:1), EC 1.3.1.9
   H+ + NADH + trans-3-cis-5-dodecenoyl-[acyl-carrier protein] ⇌ NAD + cis-dodec-5-enoyl-[acyl-carrier protein]  (cytosol)
   Genes: CP000822_1_1146

59. 3-oxoacyl-[acyl-carrier-protein] synthase (n-C14:1), EC 2.3.1.179, 2.3.1.41
   H+ + Malonyl-acyl-carrierprotein- + cis-dodec-5-enoyl-[acyl-carrier protein] → CO2 + ACP + 3-oxo-cis-myristol-7-eoyl-[acyl-carrier protein]  (cytosol)
   Genes: CP000822_1_1628 or CP000822_1_380 or CP000822_1_4089 or CP000822_1_720

60. 3-oxoacyl-[acyl-carrier-protein] reductase (n-C14:1), EC 1.1.1.100
   H+ + NADPH + 3-oxo-cis-myristol-7-eoyl-[acyl-carrier protein] ⇌ NADP + (R)-3-hydroxy-cis-myristol-7-eoyl-[acyl-carrier protein]  (cytosol)
   Genes: CP000822_1_1630 or CP000822_1_4088

61. 3-hydroxyacyl-[acyl-carrier-protein] dehydratase (n-C14:1), EC 4.2.1.59
   (R)-3-hydroxy-cis-myristol-7-eoyl-[acyl-carrier protein] → H2O + trans-3-cis-7-myristoleoyl-[acyl-carrier protein]  (cytosol)
   Genes: CP000822_1_1751 or CP000822_1_2647

62. enoyl-[acyl-carrier-protein] reductase (NADH) (n-C14:1), EC 1.3.1.9
   H+ + NADH + trans-3-cis-7-myristoleoyl-[acyl-carrier protein] ⇌ NAD + Tetradecenoyl-ACP  (cytosol)
   Genes: CP000822_1_1146

63. 3-oxoacyl-[acyl-carrier-protein] synthase (n-C16:1), EC 2.3.1.179, 2.3.1.41
   H+ + Malonyl-acyl-carrierprotein- + Tetradecenoyl-ACP → CO2 + ACP + 3-oxo-cis-palm-9-eoyl-[acyl-carrier protein]  (cytosol)
   Genes: CP000822_1_1628 or CP000822_1_380 or CP000822_1_4089 or CP000822_1_720

64. 3-oxoacyl-[acyl-carrier-protein] reductase (n-C16:1), EC 1.1.1.100
   H+ + NADPH + 3-oxo-cis-palm-9-eoyl-[acyl-carrier protein] ⇌ NADP + (R)-3-hydroxy-cis-palm-9-eoyl-[acyl-carrier protein]  (cytosol)
   Genes: CP000822_1_1630 or CP000822_1_4088

65. 3-hydroxyacyl-[acyl-carrier-protein] dehydratase (n-C16:1), EC 4.2.1.59
   (R)-3-hydroxy-cis-palm-9-eoyl-[acyl-carrier protein] → H2O + trans-3-cis-9-palmitoleoyl-[acyl-carrier protein]  (cytosol)
   Genes: CP000822_1_1751 or CP000822_1_2647

66. enoyl-[acyl-carrier-protein] reductase (NADH) (n-C16:1), EC 1.3.1.9
   H+ + NADH + trans-3-cis-9-palmitoleoyl-[acyl-carrier protein] ⇌ NAD + Hexadecenoyl-ACP  (cytosol)
   Genes: CP000822_1_1146

67. 3-oxoacyl-[acyl-carrier-protein] synthase (n-C18:1), EC 2.3.1.179, 2.3.1.41
   H+ + Malonyl-acyl-carrierprotein- + Hexadecenoyl-ACP → CO2 + ACP + 3-oxo-cis-vacc-11-enoyl-[acyl-carrier protein]  (cytosol)
   Genes: CP000822_1_1628 or CP000822_1_380 or CP000822_1_4089 or CP000822_1_720

68. 3-oxoacyl-[acyl-carrier-protein] reductase (n-C18:1), EC 1.1.1.100
   H+ + NADPH + 3-oxo-cis-vacc-11-enoyl-[acyl-carrier protein] ⇌ NADP + (R)-3-hydroxy-cis-vacc-11-enoyl-[acyl-carrier protein]  (cytosol)
   Genes: CP000822_1_1630 or CP000822_1_4088

69. 3-hydroxyacyl-[acyl-carrier-protein] dehydratase (n-C18:1), EC 4.2.1.59
   (R)-3-hydroxy-cis-vacc-11-enoyl-[acyl-carrier protein] → H2O + trans-3-cis-11-vacceoyl-[acyl-carrier protein]  (cytosol)
   Genes: CP000822_1_1751 or CP000822_1_2647

70. enoyl-[acyl-carrier-protein] reductase (NADH) (n-C18:1), EC 1.3.1.9
   H+ + NADH + trans-3-cis-11-vacceoyl-[acyl-carrier protein] ⇌ NAD + Octadecenoyl-ACP  (cytosol)
   Genes: CP000822_1_1146

71. b-ketoacyl synthetase (Iso-C14:0), EC 2.3.1.179, 2.3.1.41
   12 H+ + 8 NADPH + 4 Malonyl-acyl-carrierprotein- + Iso-C6:0 ACP → 4 H2O + 4 CO2 + 8 NADP + 4 ACP + Iso-C14:0 ACP  (cytosol)
   Genes: CP000822_1_1628 or CP000822_1_380 or CP000822_1_4089 or CP000822_1_720

72. b-ketoacyl synthetase (Iso-C15:0), EC 2.3.1.179, 2.3.1.41
   12 H+ + 8 NADPH + 4 Malonyl-acyl-carrierprotein- + Iso-C7:0 ACP → 4 H2O + 4 CO2 + 8 NADP + 4 ACP + iso-C15:0 ACP  (cytosol)
   Genes: CP000822_1_1628 or CP000822_1_380 or CP000822_1_4089 or CP000822_1_720

73. b-ketoacyl synthetase (C15:0), EC 2.3.1.179, 2.3.1.41
   15 H+ + 10 NADPH + 5 Malonyl-acyl-carrierprotein- + Fatty Acid (n-C5:0 ACP) → 5 H2O + 5 CO2 + 10 NADP + 5 ACP + pentadecanoyl-ACP (n-C15:0ACP)  (cytosol)
   Genes: CP000822_1_1628 or CP000822_1_380 or CP000822_1_4089 or CP000822_1_720

74. b-ketoacyl synthetase (Iso-C16:0), EC 2.3.1.179, 2.3.1.41
   15 H+ + 10 NADPH + 5 Malonyl-acyl-carrierprotein- + Iso-C6:0 ACP → 5 H2O + 5 CO2 + 10 NADP + 5 ACP + Iso-C16:0 ACP  (cytosol)
   Genes: CP000822_1_1628 or CP000822_1_380 or CP000822_1_4089 or CP000822_1_720

75. b-ketoacyl synthetase (C17:0), EC 2.3.1.179, 2.3.1.41
   18 H+ + 12 NADPH + 6 Malonyl-acyl-carrierprotein- + Fatty Acid (n-C5:0 ACP) → 6 H2O + 6 CO2 + 12 NADP + 6 ACP + heptadecanoyl-ACP (n-C17:0ACP)  (cytosol)
   Genes: CP000822_1_1628 or CP000822_1_380 or CP000822_1_4089 or CP000822_1_720